Path2Models BMID000000142217: Fatty acid elongation
Organism: Bifidobacterium animalis subsp. animalis (strain ATCC 25527 / DSM 20104 / JCM 1190 / R101-8)
1 reaction and 5 genes.
The model assigns no subsystems; reactions are grouped by the KEGG pathway of their KEGG reaction, so a group may be only a fragment of its pathway. Arrows are two-way because the pipeline did not curate directions.

- H2O + palmitoyl-CoA <=> H(+) + palmitate + CoA in the intracellular. Palmitoyl-CoA hydrolase (EC 3.1.2.2, 3.1.2.22), encoded by BANAN_02560 or BANAN_03385 or BANAN_03800 or BANAN_04510 or BANAN_06805. KEGG R01274.

Genes: BANAN_02560, BANAN_03385, BANAN_03800, BANAN_04510, BANAN_06805